SRR9222392.asm1 (Gibbons-Lab/2021_microbiome_course_data): Nitrogen metabolism
Organism: an organism or community that the file does not name
14 reactions and 8 genes.
The model file names no subsystems; reactions are grouped by the subsystem or pathway that their identifiers have in BiGG, VMH, KEGG or MetaCyc, so a group may be only a fragment of its pathway.

reaction | equation | compartment | EC | gene rule | PMID
ALLTN: Allantoinase | Allantoin + H2O => Allantoate + H+ | cytosol | 3.5.2.5 | k79_403_86 | -
GLMS_syn: L-glutamate ferredoxin oxidoreductase | 2-Oxoglutarate + 2 Reduced ferredoxin + L-Glutamine + 2 H+ => 2 Oxidized ferredoxin + 2 L-Glutamate | cytosol | 1.4.7.1 | k79_240_29 | -
H2CO3D: Carboxylic acid dissociation | CO2 + H2O <=> Carbonic acid | cytosol | - | k79_884_33 | -
NHFRBO: NADH:flavorubredoxin oxidoreductase | H+ + NADH + 2 Nitric oxide => H2O + Nitrous oxide + NAD+ | cytosol | 1.7.1.14 | k79_271_1 or k79_403_76 | -
N2OR: Nitrous oxide reductase (nadh) | H+ + Nitrous oxide + NADH => H2O + Nitrogen + NAD+ | cytosol | 1.7.99.6 | k79_695_39 | -
NODOx: Nitric oxide dioxygenase | NADH + 2 Nitric oxide + 2 O2 => H+ + NAD+ + 2 Nitrate | cytosol | 1.14.12.17 | k79_868_102 | -
NAR_syn: Ferredoxin-nitrate reductase | 2 Reduced ferredoxin + 2 H+ + Nitrate => 2 Oxidized ferredoxin + H2O + Nitrite | cytosol | 1.7.7.2 | k79_645_23 | -
NTRIR2y: Nitrite Reductase (NADPH) | 5 H+ + 3 NADPH + Nitrite => 2 H2O + 3 NADP+ + Ammonium | cytosol | 1.7.1.4 | k79_403_76 | -
NTRIRx: Nitrite reductase (NADH) | 4 H+ + 3 NADH + Nitrite => H2O + 3 NAD+ + Ammonium hydroxide | cytosol | - | k79_403_76 | -
NTRIRy: Nitrite reductase (NADPH) | 4 H+ + 3 NADPH + Nitrite => H2O + 3 NADP+ + Ammonium hydroxide | cytosol | 1.7.1.4 | k79_403_76 | -
NITR: Nitrate reductase (NADH) | H+ + NADH + Nitrate => H2O + NAD+ + Nitrite | cytosol | 1.7.1.1, 1.7.1.2 | k79_645_23 | -
NODOy: Nitric oxide dioxygenase | NADPH + 2 Nitric oxide + 2 O2 => H+ + NADP+ + 2 Nitrate | cytosol | 1.14.12.17 | k79_868_102 | -
NTRIR3pp: Nitrite Reductase (Ubiquinole-8, periplasm) | 2 H+ [periplasm] + Nitrite [periplasm] + 3 Ubiquinol-8 [cytosol] => 2 H2O [periplasm] + Ammonium [periplasm] + 3 Ubiquinone-8 [cytosol] | several | - | - | -
UGLYCH: Ureidoglycolate hydrolase | H2O + 2 H+ + (-)-Ureidoglycolate => CO2 + Glyoxylate + 2 Ammonium | cytosol | 3.5.1.116, 3.5.3.19 | - | -